AGORA2 Acinetobacter baumannii WC 348: Nucleotide salvage pathway
Organism: Acinetobacter baumannii WC 348
3 reactions and 2 genes.

reaction | equation | compartment | EC | gene rule | PMID
Guanine Phosphoribosyltransferase | Guanine + 5-Phospho-alpha-D-ribose 1-diphosphate => GMP + Diphosphate | cytosol | 2.4.2.22, 2.4.2.7, 2.4.2.8 | ACINWC348_RS11540 | -
Hypoxanthine Phosphoribosyltransferase (Hypoxanthine) | Hypoxanthine + 5-Phospho-alpha-D-ribose 1-diphosphate => IMP + Diphosphate | cytosol | 2.4.2.8 | ACINWC348_RS11540 | -
uracil phosphoribosyltransferase | 5-Phospho-alpha-D-ribose 1-diphosphate + uracil => Diphosphate + UMP | cytosol | 2.4.2.9 | unknown gene and ACINWC348_RS06355 | -

Genes: ACINWC348_RS11540, ACINWC348_RS06355